Fatty acid elongation in Streptococcus thermophilus
Subsystem of 1308.1128 (emmamglass/ProbioticsAndWomensHealth), a genome-scale metabolic model of Streptococcus thermophilus. It holds 8 reactions and 2 genes.
The model file names no subsystems; reactions are grouped by the subsystem or pathway that their identifiers have in BiGG, VMH, KEGG or MetaCyc, so a group may be only a fragment of its pathway.
Gene identifiers with a prefix, such as dex:HWD60_13890, appear to be sequence matches in KEGG and can belong to other species.

- (S)-Hydroxyoctanoyl-CoA <-> (2E)-Octenoyl-CoA + H2O in the cytosol. Enoyl-Coa Hydratase (C8:0) (EC 4.2.1.17, 4.2.1.74), encoded by dex:HWD60_13890.
- (S)-Hydroxyhexanoyl-CoA <-> (2E)-Hexenoyl-CoA + H2O in the cytosol. Enoyl-Coa Hydratase (C6:0) (EC 4.2.1.-, 4.2.1.17, 4.2.1.74), encoded by dex:HWD60_13890.
- (S)-3-Hydroxytetradecanoyl-CoA <-> (2E)-Tetradecenoyl-CoA + H2O in the cytosol. Enoyl-Coa Hydratase (C14:0) (EC 4.2.1.17, 4.2.1.74), encoded by dex:HWD60_13890.
- (S)-3-Hydroxydodecanoyl-CoA <-> (2E)-Dodecenoyl-CoA + H2O in the cytosol. Enoyl-Coa Hydratase (C12:0) (EC 4.2.1.17, 4.2.1.74), encoded by dex:HWD60_13890.
- (S)-Hydroxydecanoyl-CoA <-> (2E)-Decenoyl-CoA + H2O in the cytosol. Enoyl-Coa Hydratase (C10:0) (EC 4.2.1.17, 4.2.1.74), encoded by dex:HWD60_13890.
- (S)-3-Hydroxyacyl-CoA <-> trans-2-Enoyl-CoA + H2O in the cytosol. (3S)-3-Hydroxyacyl-CoA hydro-lyase (EC 4.2.1.-, 4.2.1.134, 4.2.1.17), encoded by dex:HWD60_13890.
- (S)-3-Hydroxyhexadecanoyl-CoA <-> (2E)-Hexadecenoyl-CoA + H2O in the cytosol. Enoyl-Coa Hydratase (C16:0) (EC 4.2.1.17, 4.2.1.74), encoded by dex:HWD60_13890.
- Palmitoyl-CoA + H2O -> Palmitate + CoA + H+ in the cytosol. Palmitoyl-Coa Deacylase (EC 3.1.2.2, 3.1.2.22), encoded by rst:ATY39_10555.